Cardiolipin Biosynthesis CL(i-12:0/17:0/i-22:0/i-24:0) (SMP0224825)

Organism: Homo sapiens
Category: Metabolite Pathway / Metabolic

Reactions among these elements:
1. Dihydroxyacetone phosphate + NADH => Glycerol 3-phosphate + NAD; catalyst: Glycerol-3-phosphate dehydrogenase [NAD(+)], cytoplasmic (GPD1)
2. Isododecanoyl-CoA + Glycerol 3-phosphate => Coenzyme A + LysoPA(i-12:0/0:0); catalyst: Glycerol-3-phosphate acyltransferase (GPAM)

Proteins:
Glycerol-3-phosphate dehydrogenase [NAD(+)], cytoplasmic (GPD1, P21695); 1-Acyl-sn-glycerol-3-phosphate acyltransferase epsilon (AGPAT5, Q9NUQ2); Phosphatidate cytidylyltransferase 2 (CDS2, O95674); CDP-diacylglycerol--glycerol-3-phosphate 3-phosphatidyltransferase, mitochondrial (PGS1, Q32NB8); Phosphatidylglycerophosphatase and protein-tyrosine phosphatase 1 (PTPMT1, Q8WUK0); Cardiolipin synthase (CRLS1, Q9UJA2); Glycerol-3-phosphate acyltransferase

Genes in the diagram:
GPAM

Metabolites:
CDP-DG(i-22:0/i-24:0); Coenzyme A; Cytidine monophosphate; Cytidine triphosphate; Dihydroxyacetone phosphate; Glycerol 3-phosphate; Heptadecanoyl-CoA; Hydrogen Ion; Isododecanoyl-CoA; LysoPA(i-12:0/0:0); NAD; NADH; PG(16:0/16:0); Phosphate; Pyrophosphate; Water

Description:
Cardiolipin (CL) is an important component of the inner mitochondrial membrane where it constitutes about 20% of the total lipid composition. It is essential for the optimal function of numerous enzymes that are involved in mitochondrial energy metabolism (Wikipedia). Cardiolipin biosynthesis occurs mainly in the mitochondria, but there also exists an alternative synthesis route for CDP-diacylglycerol that takes place in the endoplasmic reticulum. This second route may supplement this pathway. All membrane-localized enzymes are coloured dark green in the image. First, dihydroxyacetone phosphate (or glycerone phosphate) from glycolysis is used by the cytosolic enzyme glycerol-3-phosphate dehydrogenase [NAD(+)] to synthesize sn-glycerol 3-phosphate. Second, the mitochondrial outer membrane enzyme glycerol-3-phosphate acyltransferase esterifies an acyl-group to the sn-1 position of sn-glycerol 3-phosphate to form 1-acyl-sn-glycerol 3-phosphate (lysophosphatidic acid or LPA). Third, the enzyme 1-acyl-sn-glycerol-3-phosphate acyltransferase converts LPA into phosphatidic acid (PA or 1,2-diacyl-sn-glycerol 3-phosphate) by esterifying an acyl-group to the sn-2 position of the glycerol backbone. PA is then transferred to the inner mitochondrial membrane to continue cardiolipin synthesis. Fourth, magnesium-dependent phosphatidate cytidylyltransferase catalyzes the conversion of PA into CDP-diacylglycerol. Fifth, CDP-diacylglycerol--glycerol-3-phosphate 3-phosphatidyltransferase synthesizes phosphatidylglycerophosphate (PGP). Sixth, phosphatidylglycerophosphatase and protein-tyrosine phosphatase dephosphorylates PGP to form phosphatidylglycerol (PG). Last, cardiolipin synthase catalyzes the synthesis of cardiolipin by transferring a phosphatidyl group from a second CDP-diacylglycerol to PG. It requires a divalent metal cation cofactor.

References:
PMID 16678169, PMID 21173190, PMID 22409430, PMID 18238778, PMID 16460752, PMID 24549054, PMID 7772607, PMID 14702039, PMID 17974005